Lipopolysaccharide biosynthesis in Azorhizobium caulinodans (strain ATCC 43989 / DSM 5975 / ORS 571)
Subsystem of Path2Models BMID000000140621, a genome-scale metabolic model of Azorhizobium caulinodans (strain ATCC 43989 / DSM 5975 / ORS 571). It holds 19 reactions and 22 genes.
The model assigns no subsystems; reactions are grouped by the KEGG pathway of their KEGG reaction, so a group may be only a fragment of its pathway. Arrows are two-way because the pipeline did not curate directions.

reaction | equation | compartment | EC | gene rule | PMID
MNXR4759_i: D-glycero-beta-D-manno-heptose-7-phosphate aldose-ketose-isomerase | sedoheptulose 7-phosphate(2-) ⇌ D-glycero-beta-D-manno-heptose 7-phosphate | intracellular | 5.3.1.28 | AZC_1526 | -
MNXR2785_i: ATP:D-glycero-beta-D-manno-heptose 7-phosphate 1-phosphotransferase | H(+) + D-glycero-beta-D-manno-heptose 1,7-bisphosphate + ADP ⇌ D-glycero-beta-D-manno-heptose 7-phosphate + ATP | intracellular | 2.7.1.167 | AZC_2254 | -
MNXR2786_i: D-glycero-beta-D-manno-heptose 1,7-bisphosphate 7-phosphohydrolase | D-glycero-beta-D-manno-heptose 1,7-bisphosphate + H2O ⇌ D-glycero-beta-D-manno-heptose 1-phosphate + phosphate | intracellular | 3.1.3.82 | AZC_1830 | -
MNXR55602_i: ATP:D-glycero-beta-D-manno-heptose 1-phosphate adenylyltransferase | H(+) + D-glycero-beta-D-manno-heptose 1-phosphate + ATP ⇌ diphosphate(3-) + ADP-D-glycero-D-manno-heptose(2-) | intracellular | 2.7.7.70 | AZC_2254 or MetaCyc_GJF3_2282_MONOMER | -
MNXR55011_i: ADP-D-glycero-D-manno-heptose 6-epimerase | ADP-D-glycero-D-manno-heptose(2-) ⇌ ADP-L-glycero-beta-D-manno-heptose | intracellular | 5.1.3.20 | AZC_2253 or MetaCyc_GJF3_2281_MONOMER | -
MNXR3174_i: CTP:3-deoxy-D-manno-octulosonate cytidylyltransferase | H(+) + diphosphate(3-) + CMP-3-deoxy-D-manno-octulosonate ⇌ CTP(3-) + 3-deoxy-D-manno-octulosonate | intracellular | 2.7.7.38 | AZC_0137 or MetaCyc_GJF3_137_MONOMER | -
MNXR3175_i: 3-Deoxy-D-manno-octulosonate-8-phosphate 8-phosphohydrolase | phosphate + 3-deoxy-D-manno-octulosonate ⇌ 8-phosphonato-3-deoxy-D-manno-oct-2-ulosonate(3-) + H2O | intracellular | 3.1.3.45 | - | -
MNXR3176_i: phosphoenolpyruvate:D-arabinose-5-phosphate C-(1-carboxyvinyl)transferase (phosphate-hydrolysing, 2-carboxy-2-oxoethyl-forming) | D-arabinose 5-phosphate + H2O + phosphoenolpyruvate ⇌ 8-phosphonato-3-deoxy-D-manno-oct-2-ulosonate(3-) + phosphate | intracellular | 2.5.1.55, 4.1.2.16 | AZC_3064 or MetaCyc_GJF3_3100_MONOMER | -
MNXR37169_i: R05146 | (KDO)2-(lauroyl)-lipid IVA + holo-[acyl-carrier protein] ⇌ a dodecanoyl-[acp] + (KDO)2-lipid IVA | intracellular | 2.3.1.- | AZC_2409 or MetaCyc_GJF3_810_MONOMER or MetaCyc_GJF3_2439_MONOMER | -
MNXR3620_i: CMP-3-deoxy-D-manno-oct-2-ulosonate:(KDO)-lipid IVA 3-deoxy-D-manno-oct-2-ulosonate transferase | H(+) + CMP + (KDO)2-lipid IVA ⇌ (KDO)-lipid IVA + CMP-3-deoxy-D-manno-octulosonate | intracellular | 2.4.99.13 | AZC_2382 | -
MNXR3619_i: CMP-3-deoxy-D-manno-oct-2-ulosonate:lipid IVA 3-deoxy-D-manno-oct-2-ulosonate transferase | H(+) + (KDO)-lipid IVA + CMP ⇌ lipid IVA(4-) + CMP-3-deoxy-D-manno-octulosonate | intracellular | 2.4.99.12 | AZC_2382 | -
MNXR5010_i: ATP:2,3,2',3'-tetrakis(3-hydroxytetradecanoyl)-D-glucosaminyl-beta-D-1,6-glucosaminyl-alpha-phosphate 4-O'-phosphotransferase | H(+) + lipid IVA(4-) + ADP ⇌ lipid A disaccharide + ATP | intracellular | 2.7.1.130 | AZC_2383 or MetaCyc_GJF3_2413_MONOMER | -
MNXR55674_i: UDP-2,3-bis(3-hydroxytetradecanoyl)glucosamine:2,3-bis-(3-hydroxytetradecanoyl)-alpha-D-glucosaminyl-1-phosphate 2,3-bis(3-hydroxytetradecanoyl)-glucosaminyltransferase | H(+) + lipid A disaccharide + UDP ⇌ UDP-2,3-bis(3-hydroxytetradecanoyl)-D-glucosamine(2-) + lipid X(2-) | intracellular | 2.4.1.182 | AZC_1706 or MetaCyc_GJF3_1728_MONOMER | -
MNXR5314_i: UDP-2,3-bis[(3R)-3-hydroxymyristoyl]-alpha-D-glucosamine 2,3-bis[(3R)-3-hydroxymyristoyl]-beta-D-glucosaminyl 1-phosphate phosphohydrolase | 2 H(+) + lipid X(2-) + UMP(2-) ⇌ UDP-2,3-bis(3-hydroxytetradecanoyl)-D-glucosamine(2-) + H2O | intracellular | 3.6.1.54 | - | -
MNXR36061_i: (3R)-3-hydroxymyristoyl-[acyl-carrier protein]:UDP-3-O-[(3R)-3-hydroxymyristoyl]-alpha-D-glucosamine N-acetyltransferase | UDP-2,3-bis(3-hydroxytetradecanoyl)-D-glucosamine(2-) + holo-[acyl-carrier protein] ⇌ (3R)-3-Hydroxytetradecanoyl-[acyl-carrier protein] + UDP-3-O-[(3R)-3-hydroxytetradecanoyl]-D-glucosamine(1-) | intracellular | 2.3.1.191 | AZC_1702 | -
MNXR36064_i: (R)-3-Hydroxytetradecanoly-[acyl-carrier-protein]:UDP-N-acetyl-glucosamine 3-O-(3-hydroxytetradecanoyl)transferase | UDP-3-O-[(3R)-3-hydroxytetradecanoyl]-N-acetyl-alpha-D-glucosamine + holo-[acyl-carrier protein] ⇌ (3R)-3-Hydroxytetradecanoyl-[acyl-carrier protein] + UDP-N-acetyl-alpha-D-glucosamine(2-) | intracellular | 2.3.1.129 | AZC_1704 | -
MNXR56025_i: UDP-3-O-[(3R)-3-hydroxymyristoyl]-N-acetylglucosamine amidohydrolase | H2O + UDP-3-O-[(3R)-3-hydroxytetradecanoyl]-N-acetyl-alpha-D-glucosamine ⇌ UDP-3-O-[(3R)-3-hydroxytetradecanoyl]-D-glucosamine(1-) + acetate | intracellular | 3.5.1.108 | AZC_4565 or MetaCyc_GJF3_4630_MONOMER | -
MNXR9056_i: D-glycero-alpha-D-manno-heptose 1,7-bisphosphate 7-phosphohydrolase | H2O + D-glycero-alpha-D-manno-heptose 1,7-bisphosphate ⇌ D-glycero-alpha-D-manno-heptose 1-phosphate + phosphate | intracellular | 3.1.3.83 | AZC_1830 | -
MNXR19003_i: D-glycero-alpha-D-manno-heptose 7-phosphate aldose-ketose-isomerase | sedoheptulose 7-phosphate(2-) ⇌ D-glycero-alpha-D-manno-heptose 7-phosphate | intracellular | 5.3.1.28 | AZC_1526 | -

Genes: AZC_0137, MetaCyc_GJF3_137_MONOMER, AZC_2383, MetaCyc_GJF3_2413_MONOMER, AZC_1706, MetaCyc_GJF3_1728_MONOMER, AZC_1526, AZC_1830, AZC_2254, MetaCyc_GJF3_2282_MONOMER, AZC_2409, MetaCyc_GJF3_810_MONOMER, MetaCyc_GJF3_2439_MONOMER, AZC_2382, AZC_2253, MetaCyc_GJF3_2281_MONOMER, AZC_3064, MetaCyc_GJF3_3100_MONOMER, AZC_1702, AZC_4565, MetaCyc_GJF3_4630_MONOMER, AZC_1704